Variovorax_CF313_pacbio.gbk_genome_proteins_newids (pranjan77/syncom_tests): Glycerophospholipid metabolism
Organism: an organism or community that the file does not name
5 reactions and 4 genes.
The model file names no subsystems; reactions are grouped by the subsystem or pathway that their identifiers have in BiGG, VMH, KEGG or MetaCyc, so a group may be only a fragment of its pathway.

- Dihydroxyacetone phosphate + H+ + NADH <-> Glycerol 3-phosphate + NAD+ in the cytosol. Glycerol 3 phosphate dehydrogenase  NAD (EC 1.1.1.8, 1.1.1.94), encoded by Variovorax_CF313_pacbio_PROKKA_04889.
- CDP-1,2-dihexadecanoylglycerol + Glycerol 3-phosphate -> CMP + H+ + Phosphatidylglycerophosphate (dihexadecanoyl, n-C16:0) in the cytosol. Phosphatidylglycerol synthase (n-C16:0) (EC 2.7.8.5), encoded by Variovorax_CF313_pacbio_PROKKA_04339.
- H2O + Phosphatidylglycerophosphate (dihexadecanoyl, n-C16:0) -> Phosphatidylglycerol (dihexadecanoyl, n-C16:0) + Phosphate in the cytosol. Phosphatidylglycerol phosphate phosphatase (n-C16:0) (EC 3.1.3.27), encoded by Variovorax_CF313_pacbio_PROKKA_01098 or Variovorax_CF313_pacbio_PROKKA_05088.
- 2 Phosphatidylglycerol (dihexadecanoyl, n-C16:0) <-> Cardiolipin (tetrahexadecanoyl, n-C16:0) + Glycerol in the cytosol. Cardiolipin synthase (n-C16:0), no gene assigned.
- CDP-1,2-dihexadecanoylglycerol + Phosphatidylglycerol (dihexadecanoyl, n-C16:0) <-> Cardiolipin (tetrahexadecanoyl, n-C16:0) + CMP + H+ in the cytosol. CLS, no gene assigned.